Citric Acid Cycle in an organism or community that the file does not name
Subsystem of W294_S159.asm1 (Gibbons-Lab/2023_cdiff_venturelli), a genome-scale metabolic model of an organism or community that the file does not name. It holds 7 reactions and 9 genes.
The model file names no subsystems; reactions are grouped by the subsystem or pathway that their identifiers have in BiGG, VMH, KEGG or MetaCyc, so a group may be only a fragment of its pathway.

1. Aconitase (half-reaction A, Citrate hydro-lyase) (ACONTa), EC 4.2.1.3
   Citrate <=> Cis-Aconitate + H2O  (cytosol)
   Genes: W294_S159_k141_203_205

2. Aconitase (half-reaction B, Isocitrate hydro-lyase) (ACONTb), EC 4.2.1.3
   Cis-Aconitate + H2O <=> Isocitrate  (cytosol)
   Genes: W294_S159_k141_203_205

3. Isocitrate dehydrogenase (NADP) (ICDHyr), EC 1.1.1.42
   Isocitrate + NADP+ <=> 2-Oxoglutarate + CO2 + NADPH  (cytosol)
   Genes: W294_S159_k141_203_206

4. 2-Oxogluterate dehydrogenase (AKGDH), EC 1.2.1.52, 1.2.4.2, 1.8.1.4, 2.3.1.61
   2-Oxoglutarate + CoA + NAD+ => CO2 + NADH + Succinyl-CoA  (cytosol)
   Genes: W294_S159_k141_203_97 and W294_S159_k141_98_21

5. Succinyl-CoA synthetase (ADP-forming) (SUCOAS), EC 6.2.1.5
   ATP + CoA + Succinate <=> ADP + Phosphate + Succinyl-CoA  (cytosol)
   Genes: W294_S159_k141_139_215

6. Fumarase (FUM), EC 4.2.1.2
   Fumarate + H2O <=> L-Malate  (cytosol)
   Genes: W294_S159_k141_203_295 and W294_S159_k141_203_296

7. Malate dehydrogenase (MDH), EC 1.1.1.299, 1.1.1.37
   L-Malate + NAD+ <=> H+ + NADH + Oxaloacetate  (cytosol)
   Genes: W294_S159_k141_171_94 or W294_S159_k141_90_223

Genes: W294_S159_k141_203_205, W294_S159_k141_203_97, W294_S159_k141_98_21, W294_S159_k141_203_295, W294_S159_k141_203_296, W294_S159_k141_203_206, W294_S159_k141_171_94, W294_S159_k141_90_223, W294_S159_k141_139_215